Carbon fixation pathways in prokaryotes in Chlamydophila pneumoniae TW-183
Subsystem of Path2Models BMID000000140890, a genome-scale metabolic model of Chlamydophila pneumoniae TW-183. It holds 15 reactions and 24 genes.
The model assigns no subsystems; reactions are grouped by the KEGG pathway of their KEGG reaction, so a group may be only a fragment of its pathway. Arrows are two-way because the pipeline did not curate directions.

1. Succinate:CoA ligase (ADP-forming) (MNXR4958_i), EC 6.2.1.4, 6.2.1.5
   ADP + phosphate + succinyl-CoA(5-) <=> CoA + succinate(2-) + ATP  (intracellular)
   Genes: sucC [CpB1009] or sucD [CpB1010]

2. Succinate:(acceptor) oxidoreductase (MNXR55430_i), EC 1.3.5.1, 1.3.99.1
   H(+) + succinate(2-) + FAD <=> H(+) + FADH2 + fumarate(2-)  (intracellular)
   Genes: CPB_RS04070 [CpB0816] or sdhA [CpB0817] or sdhB [CpB0818]

3. (S)-malate hydro-lyase (fumarate-forming) (MNXR2338_i), EC 4.2.1.2
   H2O + fumarate(2-) <=> (S)-malate  (intracellular)
   Genes: fumC [CpB1051] or MetaCyc_GH4N_1086_MONOMER

4. (S)-malate:NAD+ oxidoreductase (MNXR3464_i), EC 1.1.1.299, 1.1.1.37, 1.1.1.38
   H(+) + NADH(2-) + oxaloacetate <=> NAD(+) + (S)-malate  (intracellular)
   Genes: CPB_RS05315 [CpB1067] or MetaCyc_GH4N_1103_MONOMER

5. succinyl-CoA:malate CoA-transferase (MNXR14596_i), EC 2.8.3.-
   succinyl-CoA(5-) + (S)-malate <=> (S)-malyl-CoA + succinate(2-)  (intracellular)
   Genes: sucC [CpB1009] or sucD [CpB1010]

6. 5-methyltetrahydrofolate:NAD+ oxidoreductase (MNXR3644_i), EC 1.5.1.20
   H(+) + NADH(2-) + (6R)-5,10-methylenetetrahydrofolate <=> 5-methyltetrahydrofolate(2-) + NAD(+)  (intracellular)

7. Acetyl-CoA:carbon-dioxide ligase (ADP-forming) (MNXR358_i), EC 6.4.1.2
   H(+) + malonyl-CoA(5-) + ADP + phosphate <=> acetyl-CoA(4-) + ATP + bicarbonate  (intracellular)
   Genes: accD [CpB0059] or accC [CpB0185] or accB [CpB0186] or CPB_RS02110 [CpB0430]

8. pyruvate:ferredoxin 2-oxidoreductase (CoA-acetylating) (MNXR56605_i), EC 1.2.7.-, 1.2.7.1
   H(+) + CO(2) + reduced ferredoxin + acetyl-CoA(4-) <=> CoA + oxidized ferredoxin + pyruvate  (intracellular)
   Genes: CPB_RS01560 [CpB0313] or CPB_RS01565 [CpB0314] or CPB_RS01570 [CpB0315] or lpdA [CpB0862]

9. 2-oxoglutarate:ferredoxin oxidoreductase (decarboxylating) (MNXR3972_i), EC 1.2.7.3
   2 H(+) + CO(2) + 2 reduced ferredoxin + succinyl-CoA(5-) <=> CoA + 2 oxidized ferredoxin + 2-oxoglutarate  (intracellular)
   Genes: sucB [CpB0389] or CPB_RS01930 [CpB0390] or CPB_RS02670 [CpB0548] or lpdA [CpB0862]

10. ATP:pyruvate,water phosphotransferase (MNXR4414_i), EC 2.7.9.2
   H2O + pyruvate + ATP <=> 2 H(+) + AMP + phosphoenolpyruvate + phosphate  (intracellular)
   Genes: pyk [CpB0097]

11. phosphate:oxaloacetate carboxy-lyase (adding phosphate;phosphoenolpyruvate-forming) (MNXR4381_i), EC 4.1.1.31
   H(+) + oxaloacetate + phosphate <=> CO(2) + H2O + phosphoenolpyruvate  (intracellular)
   Genes: CPB_RS04390 [CpB0880]

12. 5,10-methylenetetrahydrofolate:NADP+ oxidoreductase (MNXR3642_i), EC 1.5.1.5
   (6R)-5,10-methylenetetrahydrofolate + NADP(+) <=> (6R)-5,10-methenyltetrahydrofolate + NADPH  (intracellular)
   Genes: folD [CpB0344] or MetaCyc_GH4N_356_MONOMER

13. 5,10-Methenyltetrahydrofolate 5-hydrolase (decyclizing) (MNXR3641_i), EC 3.5.4.9, 6.3.4.3
   H2O + (6R)-5,10-methenyltetrahydrofolate <=> H(+) + 10-formyltetrahydrofolate(2-)  (intracellular)
   Genes: folD [CpB0344] or MetaCyc_GH4N_356_MONOMER

14. Formate:tetrahydrofolate ligase (ADP-forming) (MNXR2319_i), EC 3.5.4.9, 6.3.4.3
   ATP + formate + (6S)-5,6,7,8-tetrahydrofolate <=> 10-formyltetrahydrofolate(2-) + ADP + phosphate  (intracellular)
   Genes: MetaCyc_GH4N_356_MONOMER

15. citrate hydro-lyase (cis-aconitate-forming) (MNXR443_i), EC 4.2.1.3, 4.2.1.4
   H2O + cis-aconitate(3-) <=> citrate  (intracellular)